# Cardiolipin Biosynthesis CL(20:5(5Z,8Z,11Z,14Z,17Z)/20:5(5Z,8Z,11Z,14Z,17Z)/16:1(9Z)/18:1(9Z)) (SMP0252102)

Organism: Homo sapiens
Category: Metabolite Pathway / Metabolic

## Description
Cardiolipin (CL) is an important component of the inner mitochondrial membrane where it constitutes about 20% of the total lipid composition. It is essential for the optimal function of numerous enzymes that are involved in mitochondrial energy metabolism (Wikipedia). Cardiolipin biosynthesis occurs mainly in the mitochondria, but there also exists an alternative synthesis route for CDP-diacylglycerol that takes place in the endoplasmic reticulum. This second route may supplement this pathway. All membrane-localized enzymes are coloured dark green in the image. First, dihydroxyacetone phosphate (or glycerone phosphate) from glycolysis is used by the cytosolic enzyme glycerol-3-phosphate dehydrogenase [NAD(+)] to synthesize sn-glycerol 3-phosphate. Second, the mitochondrial outer membrane enzyme glycerol-3-phosphate acyltransferase esterifies an acyl-group to the sn-1 position of sn-glycerol 3-phosphate to form 1-acyl-sn-glycerol 3-phosphate (lysophosphatidic acid or LPA). Third, the enzyme 1-acyl-sn-glycerol-3-phosphate acyltransferase converts LPA into phosphatidic acid (PA or 1,2-diacyl-sn-glycerol 3-phosphate) by esterifying an acyl-group to the sn-2 position of the glycerol backbone. PA is then transferred to the inner mitochondrial membrane to continue cardiolipin synthesis. Fourth, magnesium-dependent phosphatidate cytidylyltransferase catalyzes the conversion of PA into CDP-diacylglycerol. Fifth, CDP-diacylglycerol--glycerol-3-phosphate 3-phosphatidyltransferase synthesizes phosphatidylglycerophosphate (PGP). Sixth, phosphatidylglycerophosphatase and protein-tyrosine phosphatase dephosphorylates PGP to form phosphatidylglycerol (PG). Last, cardiolipin synthase catalyzes the synthesis of cardiolipin by transferring a phosphatidyl group from a second CDP-diacylglycerol to PG. It requires a divalent metal cation cofactor.

## Reactions among these elements
1. Dihydroxyacetone phosphate + NADH => Glycerol 3-phosphate + NAD; enzyme: Glycerol-3-phosphate dehydrogenase [NAD(+)], cytoplasmic (GPD1)
2. CDP-DG(20:5(5Z,8Z,11Z,14Z,17Z)/20:5(5Z,8Z,11Z,14Z,17Z)) + Glycerol 3-phosphate => PGP(20:5(5Z,8Z,11Z,14Z,17Z)/20:5(5Z,8Z,11Z,14Z,17Z)) + Cytidine monophosphate; enzyme: CDP-diacylglycerol--glycerol-3-phosphate 3-phosphatidyltransferase, mitochondrial
3. Eicosapentaenoyl-CoA + Glycerol 3-phosphate => Coenzyme A + LysoPA(20:5(5Z,8Z,11Z,14Z,17Z)/0:0); enzyme: Glycerol-3-phosphate acyltransferase (GPAM)
4. LysoPA(20:5(5Z,8Z,11Z,14Z,17Z)/0:0) + Eicosapentaenoyl-CoA => Coenzyme A + PA(20:5(5Z,8Z,11Z,14Z,17Z)/20:5(5Z,8Z,11Z,14Z,17Z)); enzyme: 1-Acyl-sn-glycerol-3-phosphate acyltransferase epsilon

## Proteins
Glycerol-3-phosphate dehydrogenase [NAD(+)], cytoplasmic (GPD1, P21695); 1-Acyl-sn-glycerol-3-phosphate acyltransferase epsilon (AGPAT5, Q9NUQ2); Phosphatidate cytidylyltransferase 2 (CDS2, O95674); CDP-diacylglycerol--glycerol-3-phosphate 3-phosphatidyltransferase, mitochondrial (PGS1, Q32NB8); Phosphatidylglycerophosphatase and protein-tyrosine phosphatase 1 (PTPMT1, Q8WUK0); Cardiolipin synthase (CRLS1, Q9UJA2); Glycerol-3-phosphate acyltransferase

## Genes in the diagram
GPAM

## Metabolites
CDP-DG(16:1(9Z)/18:1(9Z)); CDP-DG(20:5(5Z,8Z,11Z,14Z,17Z)/20:5(5Z,8Z,11Z,14Z,17Z)); Coenzyme A; Cytidine monophosphate; Cytidine triphosphate; Dihydroxyacetone phosphate; Eicosapentaenoyl-CoA; Glycerol 3-phosphate; Hydrogen Ion; LysoPA(20:5(5Z,8Z,11Z,14Z,17Z)/0:0); NAD; NADH; PA(20:5(5Z,8Z,11Z,14Z,17Z)/20:5(5Z,8Z,11Z,14Z,17Z)); PG(16:0/16:0); PGP(20:5(5Z,8Z,11Z,14Z,17Z)/20:5(5Z,8Z,11Z,14Z,17Z)); Phosphate; Pyrophosphate; Water

## References
PMID 16678169, PMID 21173190, PMID 22409430, PMID 18238778, PMID 16460752, PMID 24549054, PMID 7772607, PMID 14702039, PMID 17974005